Lactobacillus brevis strain DPC 6108 (Tjmoutinho/Lactobacillus): Ubiquinone and other terpenoid-quinone biosynthesis
Organism: Levilactobacillus brevis
9 reactions and 4 genes.
The model file names no subsystems; reactions are grouped by the subsystem or pathway that their identifiers have in BiGG, VMH, KEGG or MetaCyc, so a group may be only a fragment of its pathway.

reaction | equation | compartment | EC | gene rule | PMID
L-Tyrosine:2-oxoglutarate aminotransferase | 2-Oxoglutarate + L-Tyrosine <=> L-Glutamate + p-hydroxyphenylpyruvate | cytosol | 2.6.1.1, 2.6.1.5, 2.6.1.57 | 1580__SBML_DOTWSBML_DOT__peg_._2194 or 1580__SBML_DOTWSBML_DOT__peg_._603 | -
O-Succinylbenzoate:CoA ligase (AMP-forming) | ATP + CoA + Succinylbenzoate => PPi + AMP + H+ + Succinylbenzoyl-CoA | cytosol | 6.2.1.26 | 1580__SBML_DOTWSBML_DOT__peg_._1059 | -
4-(2-carboxyphenyl)-4-oxobutanoyl-CoA dehydratase (cyclizing) | H+ + Succinylbenzoyl-CoA => H2O + 1,4-Dihydroxy-2-naphthoyl-CoA | cytosol | 4.1.3.36 | 1580__SBML_DOTWSBML_DOT__peg_._1058 | -
all-trans-octaprenyl-diphosphate:4-hydroxybenzoate 3-octaprenyltransferase | 4-Hydroxybenzoate + Farnesylfarnesylgeraniol => PPi + H+ + 3-Octaprenyl-4-hydroxybenzoate | cytosol | 2.5.1.-, 2.5.1.39 | - | -
3-octaprenyl-4-hydroxybenzoate carboxy-lyase | H+ + 3-Octaprenyl-4-hydroxybenzoate => CO2 + 2-Octaprenylphenol | cytosol | 4.1.1.- | - | -
S-adenosyl-L-methionine:3-(all-trans-octaprenyl)benzene-1,2-diol 2-O-methyltransferase | S-Adenosyl-L-methionine + 2-Octaprenyl-6-hydroxyphenol => S-Adenosyl-homocysteine + H+ + 2-Octaprenyl-6-methoxyphenol | cytosol | 2.1.1.222 | - | -
rxn03397_c | S-Adenosyl-L-methionine + 2-Octaprenyl-6-methoxy-1,4-benzoquinone => S-Adenosyl-homocysteine + H+ + 2-Octaprenyl-3-methyl-6-methoxy-1,4-benzoquinone | cytosol | 2.1.1.201 | - | -
2-Octaprenyl-3-methyl-6-methoxy-1,4-benzoquinone ,NADPH2:oxygen oxidoreductase | NADPH + O2 + H+ + 2-Octaprenyl-3-methyl-6-methoxy-1,4-benzoquinone => H2O + NADP + 2-Octaprenyl-3-methyl-5-hydroxy-6-methoxy-1,4-benzoquinone | cytosol | 1.14.13.- | - | -
3-demethylubiquinone-9 3-o-methyltransferase | S-Adenosyl-L-methionine + 2-Octaprenyl-3-methyl-5-hydroxy-6-methoxy-1,4-benzoquinone => S-Adenosyl-homocysteine + H+ + Ubiquinone-8 | cytosol | 2.1.1.64 | - | -

Genes: 1580__SBML_DOTWSBML_DOT__peg_._2194, 1580__SBML_DOTWSBML_DOT__peg_._603, 1580__SBML_DOTWSBML_DOT__peg_._1058, 1580__SBML_DOTWSBML_DOT__peg_._1059